Lysine biosynthesis in Arabidopsis thaliana
Subsystem of Arabidopsis_thaliana_SEED_model (dengxiao01/model_contorl), a genome-scale metabolic model of Arabidopsis thaliana. It holds 5 reactions and 8 genes.
The model file names no subsystems; reactions are grouped by the subsystem or pathway that their identifiers have in BiGG, VMH, KEGG or MetaCyc, so a group may be only a fragment of its pathway.

- LL-2,6-Diaminopimelate <=> meso-2,6-Diaminopimelate in the stroma_0. LL-2,6-Diaminoheptanedioate 2-epimerase (EC 5.1.1.7), encoded by AT3G53580.
- H+ + meso-2,6-Diaminopimelate => CO2 + L-Lysine in the stroma_0. meso 2 6 diaminoheptanedioate carboxy lyase L lysine forming d0 (EC 4.1.1.20), encoded by AT5G11880 or AT3G14390.
- 2-Oxoglutarate + LL-2,6-Diaminopimelate <=> H2O + L-Glutamate + H+ + tetrahydrodipicolinate in the stroma_0. LL-2,6-diaminoheptanedioate:2-oxoglutarate aminotransferase (EC 2.6.1.83), encoded by AGD2 or ALD1.
- NAD + tetrahydrodipicolinate <=> NADH + H+ + Dihydrodipicolinate in the stroma_0. 2,3,4,5-Tetrahydrodipicolinate:NAD+ oxidoreductase (EC 1.3.1.26), encoded by AT3G59890 or CRR1 or AT2G44040.
- NADP + tetrahydrodipicolinate <=> NADPH + H+ + Dihydrodipicolinate in the stroma_0. 2,3,4,5-Tetrahydrodipicolinate:NADP+ oxidoreductase (EC 1.3.1.26), encoded by AT3G59890 or CRR1 or AT2G44040.

Genes: AT5G11880, AT3G14390, AT3G53580, AT3G59890, CRR1, AT2G44040, AGD2, ALD1